One subsystem of SRR9275512.asm1 (Gibbons-Lab/2021_microbiome_course_data), a genome-scale metabolic model of an organism or community that the file does not name: 12 reactions and 9 genes.
The model file names no subsystems; reactions are grouped by the subsystem or pathway that their identifiers have in BiGG, VMH, KEGG or MetaCyc, so a group may be only a fragment of its pathway.

reaction | equation | compartment | EC | gene rule | PMID
AAAN | Acetaldehyde + Acetyl-CoA + H+ + NADH <-> S-acetoin + CoA + NAD+ | cytosol | - | k141_39_220 | -
Alcohol dehydrogenase (butanol) NADP depnedent | Butanol + NADP+ -> Butanal + H+ + NADPH | cytosol | 1.1.1.-, 1.1.1.1, 1.1.1.188, 1.1.1.2, 1.1.1.21 | k141_31_211 | -
Butanol synthase | Butanal + H+ + NADH <-> 1-Butanol + NAD+ | cytosol | 1.1.1.- | k141_0_130 or k141_31_211 or k141_39_131 or k141_39_174 | -
Butanol synthase (NADPH) | Butanal + H+ + NADPH -> 1-Butanol + NADP+ | cytosol | 1.1.1.-, 1.1.1.1, 1.1.1.188, 1.1.1.2, 1.1.1.21 | k141_31_137 or k141_31_211 | -
3-HYDROXYBUTYRATE-DEHYDROGENASE-RXN | (R)-3-Hydroxybutanoate + NAD+ <-> Acetoacetate + H+ + NADH | cytosol | 1.1.1.30 | k141_39_131 or k141_43_6 | -
BNOCA | Butanoyl-CoA + H+ + NADPH -> Butanal + CoA + NADP+ | cytosol | - | k141_31_211 | -
Butyryl-coA reductase (NADH) | Butanoyl-CoA + H+ + NADH -> Butanal + CoA + NAD+ | cytosol | 1.2.1.10, 1.2.1.57, 1.2.1.87 | k141_31_211 | -
HCO3 equilibration reaction | CO2 + H2O <-> H+ + Bicarbonate | cytosol | 4.2.1.1 | k141_0_31 (can also be spontaneous) | -
Phosphate butyryltransferase | Butanoyl-CoA + Phosphate <-> Butanoyl phosphate + CoA | cytosol | 2.3.1.19 | k141_43_74 | -
Acetoin dehydrogenase | R Acetoin + NAD+ -> Diacetyl + H+ + NADH | cytosol | 1.1.1.303 | k141_39_131 | -
ACTD_1 | Diacetyl + NADH + H+ -> R Acetoin + NAD+ | cytosol | - | - | -
Acetoin dehydrogenase | R Acetoin + NADP+ -> Diacetyl + H+ + NADPH | cytosol | - | k141_39_131 | -

Genes: k141_39_220, k141_39_131, k141_31_211, k141_43_6, k141_0_130, k141_39_174, k141_31_137, k141_0_31, k141_43_74

Subsystem: Butanoate metabolism